Novobiocin biosynthesis - Pseudomonas monteilii SB3101
KEGG pathway pmot00401
Organism: Pseudomonas monteilii SB3101 (Prokaryotes > Bacteria > other Gammaproteobacteria > Pseudomonas)
Projected from a reference pathway through KEGG orthologs, so not all of it need apply to this organism.
Class: Metabolism > Biosynthesis of other secondary metabolites

Reactions:
- L-Tyrosine <=> 3-(4-Hydroxyphenyl)pyruvate. L-Tyrosine + 2-Oxoglutarate <=> 3-(4-Hydroxyphenyl)pyruvate + L-Glutamate (R00734, EC 2.6.1.57, 2.6.1.9). Catalysed by histidinol-phosphate aminotransferase: X970_03190; aromatic-amino-acid transaminase: X970_05750, X970_14460.
- Prephenate => 3-(4-Hydroxyphenyl)pyruvate. Prephenate + NAD+ <=> 3-(4-Hydroxyphenyl)pyruvate + CO2 + NADH + H+ (R01728, EC 1.3.1.12). Catalysed by cyclohexadieny/prephenate dehydrogenase / 3-phosphoshikimate 1-carboxyvinyltransferase: X970_04955.
